Transport, periplasmatic in Bacteroides cellulosilyticus CL02T12C19 (part 4 of 5)
Subsystem of AGORA2 Bacteroides cellulosilyticus CL02T12C19, a genome-scale metabolic model of Bacteroides cellulosilyticus CL02T12C19, version 2.01. It holds 965 reactions.

573. Indinavir diffusion extracellular to periplasm
   Indinavir [extracellular space] <-> Indinavir [periplasm]

574. Isobutyrate, 2-Methylpropanoate diffusion extracellular to periplasm
   Isobutyrate, 2-Methylpropanoate [extracellular space] <-> Isobutyrate, 2-Methylpropanoate [periplasm]

575. Isobutyrate transport via proton symport, periplasmatic
   H+ [periplasm] + Isobutyrate, 2-Methylpropanoate [periplasm] <-> H+ [cytosol] + Isobutyrate, 2-Methylpropanoate [cytosol]

576. Isocaproate diffusion extracellular to periplasm
   Isocaproate [extracellular space] <-> Isocaproate [periplasm]

577. Isocaproate transport via proton symport, periplasmatic
   H+ [periplasm] + Isocaproate [periplasm] <-> H+ [cytosol] + Isocaproate [cytosol]

578. Isosorbide 5-Mononitrate 2-Beta-D-Glucuronide diffusion extracellular to periplasm
   Isosorbide 5-Mononitrate 2-Beta-D-Glucuronide [extracellular space] <-> Isosorbide 5-Mononitrate 2-Beta-D-Glucuronide [periplasm]

579. Glucuronate transport in via proton symport Isosorbide 5-Mononitrate 2-Beta-D-Glucuronide, periplasmatic
   H+ [periplasm] + Isosorbide 5-Mononitrate 2-Beta-D-Glucuronide [periplasm] -> H+ [cytosol] + Isosorbide 5-Mononitrate 2-Beta-D-Glucuronide [cytosol]

580. beta-glucuronidase reaction product export Isosorbide 5-Mononitrate, periplasmatic
   Isosorbide 5-Mononitrate [cytosol] -> Isosorbide 5-Mononitrate [periplasm]

581. Isosorbide 5-Mononitrate  diffusion extracellular to periplasm
   Isosorbide 5-Mononitrate [extracellular space] <-> Isosorbide 5-Mononitrate [periplasm]

582. Isovalerate, 3-Methylbutanoate diffusion extracellular to periplasm
   Isovalerate, 3-Methylbutanoate [extracellular space] <-> Isovalerate, 3-Methylbutanoate [periplasm]

583. Isovalerate transport via proton symport, periplasmatic
   H+ [periplasm] + Isovalerate, 3-Methylbutanoate [periplasm] <-> H+ [cytosol] + Isovalerate, 3-Methylbutanoate [cytosol]

584. Kestopentaose (4 fru, 1 glc inulin-type fructo-oligosaccharide) diffusion extracellular to periplasm
   Kestopentaose (4 fru, 1 glc inulin-type fructo-oligosaccharide) [extracellular space] <-> Kestopentaose (4 fru, 1 glc inulin-type fructo-oligosaccharide) [periplasm]

585. Ketoprofen Glucuronide diffusion extracellular to periplasm
   Ketoprofen Glucuronide [extracellular space] <-> Ketoprofen Glucuronide [periplasm]

586. Glucuronate transport in via proton symport Ketoprofen Glucuronide, periplasmatic
   H+ [periplasm] + Ketoprofen Glucuronide [periplasm] -> H+ [cytosol] + Ketoprofen Glucuronide [cytosol]

587. beta-glucuronidase reaction product export Ketoprofen (2-(3-Benzoylphenyl)Propionic Acid), periplasmatic
   Ketoprofen (2-(3-Benzoylphenyl)Propionic Acid) [cytosol] -> Ketoprofen (2-(3-Benzoylphenyl)Propionic Acid) [periplasm]

588. Ketoprofen (2-(3-Benzoylphenyl)Propionic Acid) diffusion extracellular to periplasm
   Ketoprofen (2-(3-Benzoylphenyl)Propionic Acid) [extracellular space] <-> Ketoprofen (2-(3-Benzoylphenyl)Propionic Acid) [periplasm]

589. Lactulose diffusion extracellular to periplasm
   Lactulose [extracellular space] <-> Lactulose [periplasm]

590. Lactulose transport via proton symport, periplasmatic
   H+ [periplasm] + Lactulose [periplasm] <-> H+ [cytosol] + Lactulose [cytosol]

591. D-lactate diffusion extracellular to periplasm
   D-lactate [extracellular space] <-> D-lactate [periplasm]

592. D-Lactate Transport via Proton Symport, periplasmatic
   H+ [periplasm] + D-lactate [periplasm] <-> H+ [cytosol] + D-lactate [cytosol]

593. Lactose diffusion extracellular to periplasm
   Lactose [extracellular space] <-> Lactose [periplasm]

594. lactose transport via ABC system (import), periplasmatic
   ATP [cytosol] + H2O [cytosol] + Lactose [periplasm] -> ADP [cytosol] + H+ [cytosol] + Lactose [cytosol] + phosphate [cytosol]

595. L-leucine diffusion extracellular to periplasm
   L-leucine [extracellular space] <-> L-leucine [periplasm]

596. L-leucine reversible transport via proton symport, periplasmatic
   H+ [periplasm] + L-leucine [periplasm] <-> H+ [cytosol] + L-leucine [cytosol]

597. Levan, 1000 fructose units diffusion extracellular to periplasm
   Levan, 1000 fructose units [extracellular space] <-> Levan, 1000 fructose units [periplasm]

598. Levanbiose diffusion extracellular to periplasm
   Levanbiose [extracellular space] <-> Levanbiose [periplasm]

599. levanbiose transport, periplasmatic
   ATP [cytosol] + H2O [cytosol] + Levanbiose [periplasm] -> ADP [cytosol] + H+ [cytosol] + Levanbiose [cytosol] + phosphate [cytosol]

600. Levantriose diffusion extracellular to periplasm
   Levantriose [extracellular space] <-> Levantriose [periplasm]

601. Levantetraose diffusion extracellular to periplasm
   Levantetraose [extracellular space] <-> Levantetraose [periplasm]

602. Lichenin from Icelandic moss diffusion extracellular to periplasm
   Lichenin from Icelandic moss [extracellular space] <-> Lichenin from Icelandic moss [periplasm]

603. Laminaribiose diffusion extracellular to periplasm
   Laminaribiose [extracellular space] <-> Laminaribiose [periplasm]

604. laminarin (n=30 repeat units, beta -1,3 glc) diffusion extracellular to periplasm
   laminarin (n=30 repeat units, beta -1,3 glc) [extracellular space] <-> laminarin (n=30 repeat units, beta -1,3 glc) [periplasm]

605. beta-glucuronidase reaction product export Losartan-E3174/ losartan-M6, periplasmatic
   Losartan-E3174/ losartan-M6 [cytosol] -> Losartan-E3174/ losartan-M6 [periplasm]

606. Losartan-E3174/ losartan-M6 diffusion extracellular to periplasm
   Losartan-E3174/ losartan-M6 [extracellular space] <-> Losartan-E3174/ losartan-M6 [periplasm]

607. Losartan-N1-glucuronide diffusion extracellular to periplasm
   Losartan-N1-glucuronide [extracellular space] <-> Losartan-N1-glucuronide [periplasm]

608. Glucuronate transport in via proton symport Losartan-N1-glucuronide, periplasmatic
   H+ [periplasm] + Losartan-N1-glucuronide [periplasm] -> H+ [cytosol] + Losartan-N1-glucuronide [cytosol]

609. Losartan-M4 (glucuronide derivative) diffusion extracellular to periplasm
   Losartan-M4 (glucuronide derivative) [extracellular space] <-> Losartan-M4 (glucuronide derivative) [periplasm]

610. Glucuronate transport in via proton symport Losartan-M4 (glucuronide derivative), periplasmatic
   H+ [periplasm] + Losartan-M4 (glucuronide derivative) [periplasm] -> H+ [cytosol] + Losartan-M4 (glucuronide derivative) [cytosol]

611. Losartan-N2-glucuronide / Losartan-M7 diffusion extracellular to periplasm
   Losartan-N2-glucuronide / Losartan-M7 [extracellular space] <-> Losartan-N2-glucuronide / Losartan-M7 [periplasm]

612. Glucuronate transport in via proton symport Losartan-N2-glucuronide / Losartan-M7, periplasmatic
   H+ [periplasm] + Losartan-N2-glucuronide / Losartan-M7 [periplasm] -> H+ [cytosol] + Losartan-N2-glucuronide / Losartan-M7 [cytosol]

613. beta-glucuronidase reaction product export Losartan, periplasmatic
   Losartan [cytosol] -> Losartan [periplasm]

614. Losartan diffusion extracellular to periplasm
   Losartan [extracellular space] <-> Losartan [periplasm]

615. L-lysine diffusion extracellular to periplasm
   L-lysine [extracellular space] <-> L-lysine [periplasm]

616. L-lysine transport out via proton antiport reversible, periplasmatic
   H+ [periplasm] + L-lysine [cytosol] <-> H+ [cytosol] + L-lysine [periplasm]

617. Glycodeoxycholic Acid diffusion extracellular to periplasm
   Glycodeoxycholic Acid [extracellular space] <-> Glycodeoxycholic Acid [periplasm]

618. maltotriose diffusion extracellular to periplasm
   maltotriose [extracellular space] <-> maltotriose [periplasm]

619. Maltotriose transport via ABC system, periplasmatic, EC 3.6.3
   ATP [cytosol] + H2O [cytosol] + maltotriose [periplasm] -> ADP [cytosol] + H+ [cytosol] + maltotriose [cytosol] + phosphate [cytosol]

620. Maltose diffusion extracellular to periplasm
   Maltose [extracellular space] <-> Maltose [periplasm]

621. maltose transport via ABC system, periplasmatic, EC 3.6.3.19
   ATP [cytosol] + H2O [cytosol] + Maltose [periplasm] -> ADP [cytosol] + H+ [cytosol] + Maltose [cytosol] + phosphate [cytosol]

622. mannotriose (beta-1,4) diffusion extracellular to periplasm
   mannotriose (beta-1,4) [extracellular space] <-> mannotriose (beta-1,4) [periplasm]

623. mannotriose transport via ABC transporter, periplasmatic
   ATP [cytosol] + H2O [cytosol] + mannotriose (beta-1,4) [periplasm] -> ADP [cytosol] + H+ [cytosol] + mannotriose (beta-1,4) [cytosol] + phosphate [cytosol]

624. D-Mannose diffusion extracellular to periplasm
   D-Mannose [extracellular space] <-> D-Mannose [periplasm]

625. mannose transport via ABC transporter, periplasmatic
   ATP [cytosol] + H2O [cytosol] + D-Mannose [periplasm] -> ADP [cytosol] + H+ [cytosol] + D-Mannose [cytosol] + phosphate [cytosol]

626. Midazolam-Glucuronide diffusion extracellular to periplasm
   Midazolam-Glucuronide [extracellular space] <-> Midazolam-Glucuronide [periplasm]

627. Glucuronate transport in via proton symport Midazolam-glucuronide, periplasmatic
   H+ [periplasm] + Midazolam-Glucuronide [periplasm] -> H+ [cytosol] + Midazolam-Glucuronide [cytosol]

628. Midazolam Glucuronide diffusion extracellular to periplasm
   Midazolam Glucuronide [extracellular space] <-> Midazolam Glucuronide [periplasm]

629. Glucuronate transport in via proton symport Midazolam Glucuronide, periplasmatic
   H+ [periplasm] + Midazolam Glucuronide [periplasm] -> H+ [cytosol] + Midazolam Glucuronide [cytosol]

630. beta-glucuronidase reaction product export Midazolam, periplasmatic
   Midazolam [cytosol] -> Midazolam [periplasm]

631. Midazolam diffusion extracellular to periplasm
   Midazolam [extracellular space] <-> Midazolam [periplasm]

632. methanol diffusion extracellular to periplasm
   methanol [extracellular space] <-> methanol [periplasm]

633. Methanol Diffusion, periplasmatic
   methanol [periplasm] <-> methanol [cytosol]

634. L-methionyl-L-alanine diffusion extracellular to periplasm
   L-methionyl-L-alanine [extracellular space] <-> L-methionyl-L-alanine [periplasm]

635. L-methionyl-L-alanine transport via ABC system, periplasmatic
   ATP [cytosol] + H2O [cytosol] + L-methionyl-L-alanine [periplasm] -> ADP [cytosol] + H+ [cytosol] + L-methionyl-L-alanine [cytosol] + phosphate [cytosol]

636. L-methionine-R-sulfoxide diffusion extracellular to periplasm
   L-methionine-R-sulfoxide [extracellular space] <-> L-methionine-R-sulfoxide [periplasm]

637. L-methionine R-oxide transport via ABC system, periplasmatic
   ATP [cytosol] + H2O [cytosol] + L-methionine-R-sulfoxide [periplasm] -> ADP [cytosol] + H+ [cytosol] + L-methionine-R-sulfoxide [cytosol] + phosphate [cytosol]

638. L-Methionine Sulfoxide diffusion extracellular to periplasm
   L-Methionine Sulfoxide [extracellular space] <-> L-Methionine Sulfoxide [periplasm]

639. L-methionine S-oxide transport via ABC system, periplasmatic
   ATP [cytosol] + H2O [cytosol] + L-Methionine Sulfoxide [periplasm] -> ADP [cytosol] + H+ [cytosol] + L-Methionine Sulfoxide [cytosol] + phosphate [cytosol]

640. D-Methionine diffusion extracellular to periplasm
   D-Methionine [extracellular space] <-> D-Methionine [periplasm]

641. D-methionine transport via ABC system, periplasmatic
   ATP [cytosol] + H2O [cytosol] + D-Methionine [periplasm] -> ADP [cytosol] + H+ [cytosol] + D-Methionine [cytosol] + phosphate [cytosol]

642. L-methionine diffusion extracellular to periplasm
   L-methionine [extracellular space] <-> L-methionine [periplasm]

643. L-methionine transport via ABC system, periplasmatic
   ATP [cytosol] + H2O [cytosol] + L-methionine [periplasm] -> ADP [cytosol] + H+ [cytosol] + L-methionine [cytosol] + phosphate [cytosol]

644. L-methionine reversible transport via proton symport, periplasmatic
   H+ [periplasm] + L-methionine [periplasm] <-> H+ [cytosol] + L-methionine [cytosol]

645. magnesium diffusion extracellular to periplasm
   magnesium [extracellular space] <-> magnesium [periplasm]

646. magnesium transport via ABC system, periplasmatic
   ATP [cytosol] + H2O [cytosol] + magnesium [periplasm] -> ADP [cytosol] + H+ [cytosol] + magnesium [cytosol] + phosphate [cytosol]

647. magnesium transport in/out via permease (no H+), periplasmatic
   magnesium [cytosol] <-> magnesium [periplasm]

648. Misonidazole Glucuronide diffusion extracellular to periplasm
   Misonidazole Glucuronide [extracellular space] <-> Misonidazole Glucuronide [periplasm]

649. Glucuronate transport in via proton symport Misonidazole Glucuronide, periplasmatic
   H+ [periplasm] + Misonidazole Glucuronide [periplasm] -> H+ [cytosol] + Misonidazole Glucuronide [cytosol]

650. beta-glucuronidase reaction product export Misonidazole, periplasmatic
   Misonidazole [cytosol] -> Misonidazole [periplasm]

651. Misonidazole diffusion extracellular to periplasm
   Misonidazole [extracellular space] <-> Misonidazole [periplasm]

652. Menaquinone Secretion/ Uptake (Menaquinone 8), periplasmatic
   Menaquinone 8 [cytosol] <-> Menaquinone 8 [periplasm]

653. Menaquinone 8 diffusion extracellular to periplasm
   Menaquinone 8 [extracellular space] <-> Menaquinone 8 [periplasm]

654. Mn2+ diffusion extracellular to periplasm
   Mn2+ [extracellular space] <-> Mn2+ [periplasm]

655. manganese transport in via proton symport, periplasmatic
   H+ [periplasm] + Mn2+ [periplasm] -> H+ [cytosol] + Mn2+ [cytosol]

656. Morphine 3-Glucuronide diffusion extracellular to periplasm
   Morphine 3-Glucuronide [extracellular space] <-> Morphine 3-Glucuronide [periplasm]

657. Glucuronate transport in via proton symport Morphine 3-Glucuronide, periplasmatic
   H+ [periplasm] + Morphine 3-Glucuronide [periplasm] -> H+ [cytosol] + Morphine 3-Glucuronide [cytosol]

658. Morphine 6-Glucuronide diffusion extracellular to periplasm
   Morphine 6-Glucuronide [extracellular space] <-> Morphine 6-Glucuronide [periplasm]

659. Glucuronate transport in via proton symport Morphine 6-Glucuronide, periplasmatic
   H+ [periplasm] + Morphine 6-Glucuronide [periplasm] -> H+ [cytosol] + Morphine 6-Glucuronide [cytosol]

660. beta-glucuronidase reaction product export Morphine, periplasmatic
   Morphine [cytosol] -> Morphine [periplasm]

661. Morphine diffusion extracellular to periplasm
   Morphine [extracellular space] <-> Morphine [periplasm]

662. Metronidazole Beta-D-Glucuronide diffusion extracellular to periplasm
   Metronidazole Beta-D-Glucuronide [extracellular space] <-> Metronidazole Beta-D-Glucuronide [periplasm]

663. Glucuronate transport in via proton symport Metronidazole Beta-D-Glucuronide, periplasmatic
   H+ [periplasm] + Metronidazole Beta-D-Glucuronide [periplasm] -> H+ [cytosol] + Metronidazole Beta-D-Glucuronide [cytosol]

664. beta-glucuronidase reaction product export Metronidazole, periplasmatic
   Metronidazole [cytosol] -> Metronidazole [periplasm]

665. Metronidazole diffusion extracellular to periplasm
   Metronidazole [extracellular space] <-> Metronidazole [periplasm]

666. Sodium diffusion extracellular to periplasm
   Sodium [extracellular space] <-> Sodium [periplasm]

667. Sodium Proton Antiporter (H:Na Is 1:1), periplasmatic
   H+ [periplasm] + Sodium [cytosol] <-> H+ [cytosol] + Sodium [periplasm]

668. Nitrosochloramphenicol diffusion extracellular to periplasm
   Nitrosochloramphenicol [extracellular space] <-> Nitrosochloramphenicol [periplasm]

669. Nitrosochloramphenicol transport, reversible, hypothetical reaction, periplasmatic
   Nitrosochloramphenicol [periplasm] <-> Nitrosochloramphenicol [cytosol]

670. Transport of Ammonium ion, periplasmatic
   Ammonium [periplasm] <-> Ammonium [cytosol]

671. Ammonium diffusion extracellular to periplasm
   Ammonium [extracellular space] <-> Ammonium [periplasm]

672. Nitrite diffusion extracellular to periplasm
   Nitrite [extracellular space] <-> Nitrite [periplasm]

673. Nisoldipine (M5) Glucuronide diffusion extracellular to periplasm
   Nisoldipine (M5) Glucuronide [extracellular space] <-> Nisoldipine (M5) Glucuronide [periplasm]

674. Glucuronate transport in via proton symport Nisoldipine (M5) Glucuronide, periplasmatic
   H+ [periplasm] + Nisoldipine (M5) Glucuronide [periplasm] -> H+ [cytosol] + Nisoldipine (M5) Glucuronide [cytosol]

675. beta-glucuronidase reaction product export Nisoldipine (M5), periplasmatic
   Nisoldipine (M5) [cytosol] -> Nisoldipine (M5) [periplasm]

676. Nisoldipine (M5) diffusion extracellular to periplasm
   Nisoldipine (M5) [extracellular space] <-> Nisoldipine (M5) [periplasm]

677. Norverapamil Glucuronide diffusion extracellular to periplasm
   Norverapamil Glucuronide [extracellular space] <-> Norverapamil Glucuronide [periplasm]

678. Glucuronate transport in via proton symport Norverapamil Glucuronide, periplasmatic
   H+ [periplasm] + Norverapamil Glucuronide [periplasm] -> H+ [cytosol] + Norverapamil Glucuronide [cytosol]

679. Norverapamil diffusion extracellular to periplasm
   Norverapamil [extracellular space] <-> Norverapamil [periplasm]

680. Nitrazepam, Benzalin, Neozepam diffusion extracellular to periplasm
   Nitrazepam, Benzalin, Neozepam [extracellular space] <-> Nitrazepam, Benzalin, Neozepam [periplasm]

681. Nitrazepam transport, reversible, hypothetical reaction, periplasmatic
   Nitrazepam, Benzalin, Neozepam [periplasm] <-> Nitrazepam, Benzalin, Neozepam [cytosol]

682. N-Hydroxylated Phenacetin Glucuronide diffusion extracellular to periplasm
   N-Hydroxylated Phenacetin Glucuronide [extracellular space] <-> N-Hydroxylated Phenacetin Glucuronide [periplasm]

683. Glucuronate transport in via proton symport N-Hydroxylated Phenacetin Glucuronide, periplasmatic
   N-Hydroxylated Phenacetin Glucuronide [periplasm] + H+ [periplasm] -> N-Hydroxylated Phenacetin Glucuronide [cytosol] + H+ [cytosol]

684. beta-glucuronidase reaction product export N-Hydroxylated Phenacetin, periplasmatic
   N-Hydroxylated Phenacetin [cytosol] -> N-Hydroxylated Phenacetin [periplasm]

685. N-Hydroxylated Phenacetin diffusion extracellular to periplasm
   N-Hydroxylated Phenacetin [extracellular space] <-> N-Hydroxylated Phenacetin [periplasm]

686. O2 transport in via diffusion, periplasmatic
   O2 [periplasm] -> O2 [cytosol]

687. O2 diffusion extracellular to periplasm
   O2 [extracellular space] <-> O2 [periplasm]

688. O-Desmethylepigalantamine Glucuronide diffusion extracellular to periplasm
   O-Desmethylepigalantamine Glucuronide [extracellular space] <-> O-Desmethylepigalantamine Glucuronide [periplasm]

689. Glucuronate transport in via proton symport O-Desmethylepigalantamine Glucuronide, periplasmatic
   H+ [periplasm] + O-Desmethylepigalantamine Glucuronide [periplasm] -> H+ [cytosol] + O-Desmethylepigalantamine Glucuronide [cytosol]

690. beta-glucuronidase reaction product export O-Desmethylepigalantamine, periplasmatic
   O-Desmethylepigalantamine [cytosol] -> O-Desmethylepigalantamine [periplasm]

691. O-Desmethylepigalantamine diffusion extracellular to periplasm
   O-Desmethylepigalantamine [extracellular space] <-> O-Desmethylepigalantamine [periplasm]

692. O-Desmethylgalantamine Glucuronide diffusion extracellular to periplasm
   O-Desmethylgalantamine Glucuronide [extracellular space] <-> O-Desmethylgalantamine Glucuronide [periplasm]

693. Glucuronate transport in via proton symport O-Desmethylgalantamine Glucuronide, periplasmatic
   H+ [periplasm] + O-Desmethylgalantamine Glucuronide [periplasm] -> H+ [cytosol] + O-Desmethylgalantamine Glucuronide [cytosol]

694. beta-glucuronidase reaction product export O-Desmethylgalantamine, periplasmatic
   O-Desmethylgalantamine [cytosol] -> O-Desmethylgalantamine [periplasm]

695. O-Desmethylgalantamine diffusion extracellular to periplasm
   O-Desmethylgalantamine [extracellular space] <-> O-Desmethylgalantamine [periplasm]

696. Etravarine Monohydroxylated Glucuronide (M7) diffusion extracellular to periplasm
   Etravarine Monohydroxylated Glucuronide (M7) [extracellular space] <-> Etravarine Monohydroxylated Glucuronide (M7) [periplasm]

697. Glucuronate transport in via proton symport Etravarine Monohydroxylated Glucuronide (M7), periplasmatic
   H+ [periplasm] + Etravarine Monohydroxylated Glucuronide (M7) [periplasm] -> H+ [cytosol] + Etravarine Monohydroxylated Glucuronide (M7) [cytosol]

698. beta-glucuronidase reaction product export Etravarine Monohydroxylated (M1  M2  M3), periplasmatic
   Etravarine Monohydroxylated (M1, M2, M3) [cytosol] -> Etravarine Monohydroxylated (M1, M2, M3) [periplasm]

699. Etravarine Monohydroxylated (M1, M2, M3) diffusion extracellular to periplasm
   Etravarine Monohydroxylated (M1, M2, M3) [extracellular space] <-> Etravarine Monohydroxylated (M1, M2, M3) [periplasm]

700. Phenobarbital O-Glucuronide diffusion extracellular to periplasm
   Phenobarbital O-Glucuronide [extracellular space] <-> Phenobarbital O-Glucuronide [periplasm]

701. Glucuronate transport in via proton symport Phenobarbital O-Glucuronide, periplasmatic
   H+ [periplasm] + Phenobarbital O-Glucuronide [periplasm] -> H+ [cytosol] + Phenobarbital O-Glucuronide [cytosol]

702. beta-glucuronidase reaction product export P-Hydroxyphenobarbital, periplasmatic
   P-Hydroxyphenobarbital [cytosol] -> P-Hydroxyphenobarbital [periplasm]

703. P-Hydroxyphenobarbital diffusion extracellular to periplasm
   P-Hydroxyphenobarbital [extracellular space] <-> P-Hydroxyphenobarbital [periplasm]

704. Lead diffusion extracellular to periplasm
   Lead [extracellular space] <-> Lead [periplasm]

705. Lead (Pb+2) ABC transporter, periplasmatic
   ATP [cytosol] + H2O [cytosol] + Lead [cytosol] -> ADP [cytosol] + H+ [cytosol] + Lead [periplasm] + phosphate [cytosol]

706. p-Cresol diffusion extracellular to periplasm
   p-Cresol [extracellular space] <-> p-Cresol [periplasm]

707. p-cresol transport via proton symport, periplasmatic
   H+ [periplasm] + p-Cresol [periplasm] <-> H+ [cytosol] + p-Cresol [cytosol]

708. Protoheme diffusion extracellular to periplasm
   Protoheme [extracellular space] <-> Protoheme [periplasm]

709. Heme transport via ABC system, periplasmatic
   ATP [cytosol] + H2O [cytosol] + Protoheme [periplasm] -> ADP [cytosol] + H+ [cytosol] + Protoheme [cytosol] + phosphate [cytosol]

710. 3-(3-Hydroxyphenyl)Propionate Glucuronide diffusion extracellular to periplasm
   3-(3-Hydroxyphenyl)Propionate Glucuronide [extracellular space] <-> 3-(3-Hydroxyphenyl)Propionate Glucuronide [periplasm]

711. Glucuronate transport in via proton symport 3-(3-Hydroxyphenyl)Propionate Glucuronide, periplasmatic
   H+ [periplasm] + 3-(3-Hydroxyphenyl)Propionate Glucuronide [periplasm] -> H+ [cytosol] + 3-(3-Hydroxyphenyl)Propionate Glucuronide [cytosol]

712. beta-glucuronidase reaction product export 3-(3-hydroxyphenyl)propionate, periplasmatic
   p-hydroxyphenylpropionic acid [cytosol] -> p-hydroxyphenylpropionic acid [periplasm]

713. p-hydroxyphenylpropionic acid diffusion extracellular to periplasm
   p-hydroxyphenylpropionic acid [extracellular space] <-> p-hydroxyphenylpropionic acid [periplasm]

714. Phenacetin Glucuronide diffusion extracellular to periplasm
   Phenacetin Glucuronide [extracellular space] <-> Phenacetin Glucuronide [periplasm]

715. Glucuronate transport in via proton symport Phenacetin Glucuronide, periplasmatic
   H+ [periplasm] + Phenacetin Glucuronide [periplasm] -> H+ [cytosol] + Phenacetin Glucuronide [cytosol]

716. Pimelate diffusion extracellular to periplasm
   Pimelate [extracellular space] <-> Pimelate [periplasm]

717. pimelate transport via diffusion, reversible, periplasmatic
   Pimelate [periplasm] <-> Pimelate [cytosol]

718. phosphate transport via ABC system, periplasmatic
   ATP [cytosol] + H2O [cytosol] + phosphate [periplasm] -> ADP [cytosol] + H+ [cytosol] + 2 phosphate [cytosol]

719. PIt6b irreversible, periplasmatic
   H+ [periplasm] + phosphate [periplasm] -> H+ [cytosol] + phosphate [cytosol]

720. PIt7ir, periplasmatic
   3 Sodium [periplasm] + phosphate [periplasm] -> 3 Sodium [cytosol] + phosphate [cytosol]

721. hydrogenphosphate diffusion extracellular to periplasm
   phosphate [extracellular space] <-> phosphate [periplasm]

722. Propionate transport via proton symport reversible, periplasmatic
   H+ [cytosol] + Propionate [cytosol] <-> H+ [periplasm] + Propionate [periplasm]

723. propionate diffusion extracellular to periplasm
   Propionate [extracellular space] <-> Propionate [periplasm]

724. Diphosphate export via proton symport, periplasmatic
   H+ [cytosol] + Diphosphate [cytosol] -> H+ [periplasm] + Diphosphate [periplasm]

725. Diphosphate diffusion extracellular to periplasm
   Diphosphate [extracellular space] <-> Diphosphate [periplasm]

726. Probenecid Acyl Beta-D-Glucuronide diffusion extracellular to periplasm
   Probenecid Acyl Beta-D-Glucuronide [extracellular space] <-> Probenecid Acyl Beta-D-Glucuronide [periplasm]

727. Glucuronate transport in via proton symport Probenecid Acyl Beta-D-Glucuronide, periplasmatic
   H+ [periplasm] + Probenecid Acyl Beta-D-Glucuronide [periplasm] -> H+ [cytosol] + Probenecid Acyl Beta-D-Glucuronide [cytosol]

728. beta-glucuronidase reaction product export Probenecid, periplasmatic
   Probenecid [cytosol] -> Probenecid [periplasm]

729. Probenecid diffusion extracellular to periplasm
   Probenecid [extracellular space] <-> Probenecid [periplasm]

730. Prontosil Glucuronide diffusion extracellular to periplasm
   Prontosil Glucuronide [extracellular space] <-> Prontosil Glucuronide [periplasm]

731. Glucuronate transport in via proton symport Prontosil Glucuronide, periplasmatic
   H+ [periplasm] + Prontosil Glucuronide [periplasm] -> H+ [cytosol] + Prontosil Glucuronide [cytosol]

732. beta-glucuronidase reaction product export Prontosil, periplasmatic
   Prontosil [cytosol] -> Prontosil [periplasm]

733. Prontosil diffusion extracellular to periplasm
   Prontosil [extracellular space] <-> Prontosil [periplasm]

734. Propranolol Glucuronide diffusion extracellular to periplasm
   Propranolol Glucuronide [extracellular space] <-> Propranolol Glucuronide [periplasm]

735. Glucuronate transport in via proton symport Propranolol Glucuronide, periplasmatic
   H+ [periplasm] + Propranolol Glucuronide [periplasm] -> H+ [cytosol] + Propranolol Glucuronide [cytosol]

736. beta-glucuronidase reaction product export Propranolol, periplasmatic
   Propranolol [cytosol] -> Propranolol [periplasm]

737. Propranolol diffusion extracellular to periplasm
   Propranolol [extracellular space] <-> Propranolol [periplasm]

738. Paroxetine Mii Glucuronide diffusion extracellular to periplasm
   Paroxetine Mii Glucuronide [extracellular space] <-> Paroxetine Mii Glucuronide [periplasm]

739. Glucuronate transport in via proton symport Paroxetine Mii Glucuronide, periplasmatic
   H+ [periplasm] + Paroxetine Mii Glucuronide [periplasm] -> H+ [cytosol] + Paroxetine Mii Glucuronide [cytosol]

740. beta-glucuronidase reaction product export Paroxetine Mii, periplasmatic
   Paroxetine Mii [cytosol] -> Paroxetine Mii [periplasm]

741. Paroxetine Mii diffusion extracellular to periplasm
   Paroxetine Mii [extracellular space] <-> Paroxetine Mii [periplasm]

742. Paroxetine Mi Glucuronide diffusion extracellular to periplasm
   Paroxetine Mi Glucuronide [extracellular space] <-> Paroxetine Mi Glucuronide [periplasm]

743. Glucuronate transport in via proton symport Paroxetine Mi Glucuronide, periplasmatic
   H+ [periplasm] + Paroxetine Mi Glucuronide [periplasm] -> H+ [cytosol] + Paroxetine Mi Glucuronide [cytosol]

744. beta-glucuronidase reaction product export Paroxetine Mi, periplasmatic
   Paroxetine Mi [cytosol] -> Paroxetine Mi [periplasm]

745. Paroxetine Mi diffusion extracellular to periplasm
   Paroxetine Mi [extracellular space] <-> Paroxetine Mi [periplasm]

746. Putrescine diffusion extracellular to periplasm
   Putrescine [extracellular space] <-> Putrescine [periplasm]

747. Putrescine-ABC transport, periplasmatic, EC 3.6.3.31
   ATP [cytosol] + H2O [cytosol] + Putrescine [periplasm] -> ADP [cytosol] + H+ [cytosol] + phosphate [cytosol] + Putrescine [cytosol]

748. pitavastatin-glucuronide diffusion extracellular to periplasm
   pitavastatin-glucuronide [extracellular space] <-> pitavastatin-glucuronide [periplasm]

749. Glucuronate transport in via proton symport pitavastatin-glucuronide, periplasmatic
   H+ [periplasm] + pitavastatin-glucuronide [periplasm] -> H+ [cytosol] + pitavastatin-glucuronide [cytosol]

750. beta-glucuronidase reaction product export pitavastatin, periplasmatic
   pitavastatin [cytosol] -> pitavastatin [periplasm]

751. pitavastatin diffusion extracellular to periplasm
   pitavastatin [extracellular space] <-> pitavastatin [periplasm]

752. pullulan (n=1200 repeat units, alpha-1,4 and alph-1,6 bounds) diffusion extracellular to periplasm
   pullulan (n=1200 repeat units, alpha-1,4 and alph-1,6 bounds) [extracellular space] <-> pullulan (n=1200 repeat units, alpha-1,4 and alph-1,6 bounds) [periplasm]

753. pravastatin glucuronide diffusion extracellular to periplasm
   pravastatin glucuronide [extracellular space] <-> pravastatin glucuronide [periplasm]

754. Glucuronate transport in via proton symport pravastatin glucuronide, periplasmatic
   H+ [periplasm] + pravastatin glucuronide [periplasm] -> H+ [cytosol] + pravastatin glucuronide [cytosol]

755. beta-glucuronidase reaction product export pravastatin, periplasmatic
   pravastatin [cytosol] -> pravastatin [periplasm]

756. pravastatin diffusion extracellular to periplasm
   pravastatin [extracellular space] <-> pravastatin [periplasm]

757. Lactam N-Glucuronide Of R406 diffusion extracellular to periplasm
   Lactam N-Glucuronide Of R406 [extracellular space] <-> Lactam N-Glucuronide Of R406 [periplasm]

758. Glucuronate transport in via proton symport Lactam N-Glucuronide Of R406, periplasmatic
   H+ [periplasm] + Lactam N-Glucuronide Of R406 [periplasm] -> H+ [cytosol] + Lactam N-Glucuronide Of R406 [cytosol]

759. beta-glucuronidase reaction product export R406, periplasmatic
   R406 [cytosol] -> R406 [periplasm]

760. R406 diffusion extracellular to periplasm
   R406 [extracellular space] <-> R406 [periplasm]

761. Glucuronide R529 diffusion extracellular to periplasm
   Glucuronide R529 [extracellular space] <-> Glucuronide R529 [periplasm]

762. Glucuronate transport in via proton symport Glucuronide R529, periplasmatic
   H+ [periplasm] + Glucuronide R529 [periplasm] -> H+ [cytosol] + Glucuronide R529 [cytosol]

763. beta-glucuronidase reaction product export R529, periplasmatic
   R529 [cytosol] -> R529 [periplasm]

764. R529 diffusion extracellular to periplasm
   R529 [extracellular space] <-> R529 [periplasm]

765. R788 (Fostamatinib) diffusion extracellular to periplasm
   R788 (Fostamatinib) [extracellular space] <-> R788 (Fostamatinib) [periplasm]

766. Raffinose diffusion extracellular to periplasm
   Raffinose [extracellular space] <-> Raffinose [periplasm]

767. raffinose transport via ABC system (import), periplasmatic
   ATP [cytosol] + H2O [cytosol] + Raffinose [periplasm] -> ADP [cytosol] + H+ [cytosol] + phosphate [cytosol] + Raffinose [cytosol]

768. regorafenib-N-?î?Ö-glucuronide diffusion extracellular to periplasm
   regorafenib-N-ß-glucuronide [extracellular space] <-> regorafenib-N-ß-glucuronide [periplasm]

769. beta-glucuronidase reaction product export regorafenib, periplasmatic
   Regorafenib [cytosol] -> Regorafenib [periplasm]

770. Regorafenib diffusion extracellular to periplasm
   Regorafenib [extracellular space] <-> Regorafenib [periplasm]

771. Repaglinide Acyl-Beta-D-Glucuronide diffusion extracellular to periplasm
   Repaglinide Acyl-Beta-D-Glucuronide [extracellular space] <-> Repaglinide Acyl-Beta-D-Glucuronide [periplasm]

772. Glucuronate transport in via proton symport Repaglinide Acyl-Beta-D-Glucuronide, periplasmatic
   H+ [periplasm] + Repaglinide Acyl-Beta-D-Glucuronide [periplasm] -> H+ [cytosol] + Repaglinide Acyl-Beta-D-Glucuronide [cytosol]

773. beta-glucuronidase reaction product export Repaglinide, periplasmatic
   Repaglinide [cytosol] -> Repaglinide [periplasm]

774. Repaglinide diffusion extracellular to periplasm
   Repaglinide [extracellular space] <-> Repaglinide [periplasm]

775. Potato rhamnogalacturonan I transport extracellular to periplasmatic
   Potato rhamnogalacturonan I, MW assumed ~200000, 62 galur, 20 rmn, 12 gal, 3 arab-L, 1 xyl-D (www.megazyme.com, PMID: 16661590) [extracellular space] <-> Potato rhamnogalacturonan I, MW assumed ~200000, 62 galur, 20 rmn, 12 gal, 3 arab-L, 1 xyl-D (www.megazyme.com, PMID: 16661590) [periplasm]

776. L-Rhamnose diffusion extracellular to periplasm
   L-Rhamnose [extracellular space] <-> L-Rhamnose [periplasm]

777. L-rhamnose transport via proton symport, periplasmatic
   H+ [periplasm] + L-Rhamnose [periplasm] <-> H+ [cytosol] + L-Rhamnose [cytosol]